Path2Models BMID000000141395: Alanine, aspartate and glutamate metabolism
Organism: Methylobacterium extorquens (strain PA1)
32 reactions and 57 genes.
The model assigns no subsystems; reactions are grouped by the KEGG pathway of their KEGG reaction, so a group may be only a fragment of its pathway. Arrows are two-way because the pipeline did not curate directions.

1. 5-phosphoribosylamine:diphosphate phospho-alpha-D-ribosyltransferase (glutamate-amidating) (MNXR55597_i), EC 2.4.2.14
   H2O + L-glutamine zwitterion + 5-phosphoribosyl diphosphate <-> diphosphate(3-) + 5-phosphonato-D-ribosylaminium(1-) + L-glutamate  (intracellular)
   Genes: Mext_3932 or MetaCyc_GI32_3987_MONOMER

2. hydrogen-carbonate:L-glutamine amido-ligase (ADP-forming, carbamate-phosphorylating) (MNXR33037_i), EC 6.3.5.5
   H2O + 2 ATP + L-glutamine zwitterion + bicarbonate <-> 2 H(+) + carbamoyl phosphate(2-) + 2 ADP + L-glutamate + phosphate  (intracellular)
   Genes: Mext_0615 or Mext_1088 or MetaCyc_GI32_626_MONOMER or MetaCyc_GI32_1119_MONOMER or MetaCyc_GI32_3046_MONOMER

3. carbamoyl-phosphate:L-aspartate carbamoyltransferase (MNXR856_i), EC 2.1.3.2
   H(+) + N-carbamoyl-L-aspartate(2-) + phosphate <-> carbamoyl phosphate(2-) + L-aspartate(1-)  (intracellular)
   Genes: Mext_3312 or MetaCyc_GI32_3364_MONOMER

4. IMP:L-aspartate ligase (GDP-forming) (MNXR54990_i), EC 6.3.4.4
   H(+) + IMP(2-) + L-aspartate(1-) + GTP <-> 2 H(+) + GDP(2-) + N(6)-(1,2-dicarboxylatoethyl)-AMP(4-) + phosphate  (intracellular)
   Genes: Mext_0999 or MetaCyc_GI32_1016_MONOMER

5. N6-(1,2-dicarboxyethyl)AMP AMP-lyase (fumarate-forming) (MNXR514_i), EC 4.3.2.2
   AMP + fumarate(2-) <-> N(6)-(1,2-dicarboxylatoethyl)-AMP(4-)  (intracellular)
   Genes: Mext_0996 or MetaCyc_GI32_1013_MONOMER

6. L-aspartate:L-glutamine amido-ligase (AMP-forming) (MNXR33036_i), EC 6.3.5.4
   H2O + ATP + L-glutamine zwitterion + L-aspartate(1-) <-> H(+) + diphosphate(3-) + AMP + L-asparagine zwitterion + L-glutamate  (intracellular)
   Genes: Mext_3554 or Mext_4868 or Mext_0900 or Mext_4329 or Mext_3266 or Mext_3267 or MetaCyc_GI32_3605_MONOMER or MetaCyc_GI32_4933_MONOMER

7. L-Asparagine amidohydrolase (MNXR842_i), EC 3.5.1.1, 3.5.1.38, 3.5.5.4
   NH4(+) + L-aspartate(1-) <-> L-asparagine zwitterion + H2O  (intracellular)
   Genes: Mext_0900 or Mext_4329 or Mext_3554 or Mext_4868 or MetaCyc_GI32_917_MONOMER or MetaCyc_GI32_4386_MONOMER

8. L-aspartate:ammonia ligase (AMP-forming) (MNXR844_i), EC 6.3.1.1, 6.3.5.4
   H(+) + diphosphate(3-) + AMP + L-asparagine zwitterion <-> NH4(+) + ATP + L-aspartate(1-)  (intracellular)
   Genes: Mext_0900 or Mext_3554 or Mext_4329 or Mext_4868 or MetaCyc_GI32_3605_MONOMER or MetaCyc_GI32_4933_MONOMER

9. L-Aspartic acid:oxygen oxidoreductase (deaminating) (MNXR863_i), EC 1.4.3.15, 1.4.3.16, 1.4.3.2
   H2O + dioxygen + L-aspartate(1-) <-> NH4(+) + hydrogen peroxide + oxaloacetate  (intracellular)
   Genes: Mext_2645

10. L-Aspartate ammonia-lyase (MNXR869_i), EC 3.5.1.38, 4.3.1.1
   NH4(+) + fumarate(2-) <-> L-aspartate(1-)  (intracellular)
   Genes: Mext_3958

11. L-Aspartate:2-oxoglutarate aminotransferase (MNXR32641_i), EC 2.6.1.1
   oxaloacetate + L-glutamate <-> 2-oxoglutarate + L-aspartate(1-)  (intracellular)
   Genes: Mext_2070 or MetaCyc_GI32_685_MONOMER

12. L-Glutamate:NADP+ oxidoreductase (transaminating) (MNXR31609_i), EC 1.4.1.13
   H(+) + 2-oxoglutarate + L-glutamine zwitterion + NADPH <-> NADP(+) + 2 L-glutamate  (intracellular)
   Genes: Mext_3266 or Mext_3267 or Mext_2070 or Mext_3554 or Mext_4868 or MetaCyc_GI32_1696_MONOMER or MetaCyc_GI32_3319_MONOMER

13. L-glutamate:NAD+ oxidoreductase (transaminating) (MNXR31608_i), EC 1.4.1.14
   H(+) + NADH(2-) + 2-oxoglutarate + L-glutamine zwitterion <-> NAD(+) + 2 L-glutamate  (intracellular)
   Genes: Mext_3266 or Mext_3267 or Mext_2070 or Mext_3554 or Mext_4868 or MetaCyc_GI32_1696_MONOMER or MetaCyc_GI32_3319_MONOMER

14. L-Glutamate:ammonia ligase (ADP-forming) (MNXR32767_i), EC 6.3.1.2
   H(+) + L-glutamine zwitterion + ADP + phosphate <-> NH4(+) + ATP + L-glutamate  (intracellular)
   Genes: Mext_1659 or Mext_2376 or Mext_2377 or Mext_3726 or Mext_2375 or MetaCyc_GI32_1698_MONOMER or MetaCyc_GI32_2420_MONOMER or MetaCyc_GI32_3777_MONOMER or MetaCyc_GI32_2419_MONOMER

15. L-Glutamine amidohydrolase (MNXR32746_i), EC 1.4.1.13, 1.4.7.1, 3.5.1.2, 3.5.1.38, 4.3.3.6, 6.3.5.4, 6.3.5.5
   H2O + L-glutamine zwitterion <-> NH4(+) + L-glutamate  (intracellular)
   Genes: Mext_2375 or Mext_1659 or Mext_2376 or Mext_2377 or Mext_3726 or MetaCyc_GI32_626_MONOMER or MetaCyc_GI32_917_MONOMER or MetaCyc_GI32_1119_MONOMER or MetaCyc_GI32_1696_MONOMER or MetaCyc_GI32_1697_MONOMER or MetaCyc_GI32_3046_MONOMER or MetaCyc_GI32_3319_MONOMER or MetaCyc_GI32_2418_MONOMER or MetaCyc_GI32_3318_MONOMER or MetaCyc_GI32_3605_MONOMER or MetaCyc_GI32_4933_MONOMER

16. (S)-1-pyrroline-5-carboxylate:NAD+ oxidoreductase (MNXR32068_i), EC 1.5.1.-, 1.5.1.12
   2 H2O + (S)-1-pyrroline-5-carboxylate + NAD(+) <-> H(+) + NADH(2-) + L-glutamate  (intracellular)
   Genes: Mext_0319

17. (S)-1-pyrroline-5-carboxylate:NADP+ oxidoreductase (MNXR32829_i), EC 1.5.1.12
   2 H2O + (S)-1-pyrroline-5-carboxylate + NADP(+) <-> H(+) + NADPH + L-glutamate  (intracellular)
   Genes: Mext_0319 or MetaCyc_GI32_324_MONOMER

18. L-glutamine:D-fructose-6-phosphate isomerase (deaminating) (MNXR37162_i), EC 2.6.1.16
   L-glutamine zwitterion + beta-D-fructofuranose 6-phosphate(2-) <-> 2-ammonio-2-deoxy-D-glucopyranose 6-phosphate(1-) + L-glutamate  (intracellular)
   Genes: Mext_4157 or Mext_4326 or Mext_2216 or MetaCyc_GI32_4213_MONOMER or MetaCyc_GI32_4383_MONOMER

19. 4-aminobutanoate:2-oxoglutarate aminotransferase (MNXR30569_i), EC 2.6.1.19
   4-oxobutanoate + L-glutamate <-> 4-aminobutanoate + 2-oxoglutarate  (intracellular)
   Genes: Mext_2908

20. 4-aminobutyrate transaminase (pyruvate dependent) (MNXR22781_i), EC 2.6.1.-, 2.6.1.96
   4-oxobutanoate + L-alanine zwitterion <-> 4-aminobutanoate + pyruvate  (intracellular)
   Genes: Mext_2908

21. L-Alanine:glyoxylate aminotransferase (MNXR574_i), EC 2.6.1.44
   pyruvate + glycine <-> L-alanine zwitterion + glyoxylate  (intracellular)
   Genes: Mext_1795 or Mext_4200

22. L-Alanine:2-oxoglutarate aminotransferase (MNXR32635_i), EC 2.6.1.2
   pyruvate + L-glutamate <-> 2-oxoglutarate + L-alanine zwitterion  (intracellular)
   Genes: Mext_1795 or Mext_4200 or Mext_2070

23. L-glutamate:NAD+ oxidoreductase (deaminating) (MNXR32818_i), EC 1.4.1.2, 1.4.1.3, 1.4.1.4
   H2O + NAD(+) + L-glutamate <-> H(+) + NADH(2-) + NH4(+) + 2-oxoglutarate  (intracellular)
   Genes: Mext_2070 or Mext_3266 or Mext_3267

24. L-Glutamate:NADP+ oxidoreductase (deaminating) (MNXR33333_i), EC 1.4.1.13, 1.4.1.2, 1.4.1.3, 1.4.1.4
   H2O + NADP(+) + L-glutamate <-> H(+) + NH4(+) + 2-oxoglutarate + NADPH  (intracellular)
   Genes: Mext_2070 or Mext_3266 or Mext_3267 or MetaCyc_GI32_1696_MONOMER or MetaCyc_GI32_3319_MONOMER

25. L-Alanine:NAD+ oxidoreductase (deaminating) (MNXR621_i), EC 1.4.1.1
   H2O + L-alanine zwitterion + NAD(+) <-> H(+) + NADH(2-) + NH4(+) + pyruvate  (intracellular)
   Genes: Mext_1795 or Mext_4200

26. Succinate-semialdehyde:NAD+ oxidoreductase (MNXR4909_i), EC 1.2.1.16, 1.2.1.24
   2 H(+) + NADH(2-) + succinate(2-) <-> 4-oxobutanoate + H2O + NAD(+)  (intracellular)
   Genes: Mext_4206

27. Succinate-semialdehyde:NADP+ oxidoreductase (MNXR4910_i), EC 1.2.1.16, 1.2.1.79
   2 H(+) + succinate(2-) + NADPH <-> 4-oxobutanoate + H2O + NADP(+)  (intracellular)
   Genes: Mext_4206

28. Carbon-dioxide:ammonia ligase (ADP-forming,carbamate-phosphorylating) (MNXR6370_i), EC 6.3.4.16
   3 H(+) + carbamoyl phosphate(2-) + 2 ADP + phosphate <-> CO(2) + NH4(+) + H2O + 2 ATP  (intracellular)
   Genes: MetaCyc_GI32_626_MONOMER or MetaCyc_GI32_1119_MONOMER

29. L-alanine:oxaloacetate aminotransferase (MNXR14595_i), EC 2.6.1.12
   pyruvate + L-aspartate(1-) <-> L-alanine zwitterion + oxaloacetate  (intracellular)
   Genes: Mext_1795 or Mext_4200

30. L-Citrulline:L-aspartate ligase (AMP-forming) (MNXR783_i), EC 6.3.4.5
   H(+) + diphosphate(3-) + AMP + (N(omega)-L-arginino)succinate(1-) <-> L-citrulline zwitterion + ATP + L-aspartate(1-)  (intracellular)
   Genes: Mext_2293 or MetaCyc_GI32_2336_MONOMER

31. aspartate racemase (MNXR6487_i), EC 5.1.1.13
   D-aspartate(1-) <-> L-aspartate(1-)  (intracellular)
   Genes: MetaCyc_GI32_4685_MONOMER

32. 2-(Nomega-L-arginino)succinate arginine-lyase (fumarate-forming) (MNXR782_i), EC 4.3.2.1
   L-argininium(1+) + fumarate(2-) <-> (N(omega)-L-arginino)succinate(1-)  (intracellular)
   Genes: Mext_3289 or MetaCyc_GI32_3341_MONOMER